bg11-EX_photon_e:478.046-control_9h_30Context_Model (extrevaro/e-merlin): Alternate Carbon Metabolism
Organism: an organism or community that the file does not name
15 reactions and 18 genes.
The model file names no subsystems; reactions are grouped by the subsystem or pathway that their identifiers have in BiGG, VMH, KEGG or MetaCyc, so a group may be only a fragment of its pathway.

1. Alcohol dehydrogenase (glycerol), EC 1.1.1.21, 1.1.1.72
   H+ + NADH + D-Glyceraldehyde <=> NAD+ + Glycerol  (cytosol)
   Genes: SGL_RS04900

2. Glycerol dehydrogenase, EC 1.1.1.6
   NAD+ + Glycerol => H+ + NADH + Dihydroxyacetone  (cytosol)
   Genes: SGL_RS11025

3. Glycerol kinase, EC 2.7.1.30
   ATP C10H12N5O13P3 + Glycerol => ADP C10H12N5O10P2 + H+ + Glycerol 3-phosphate  (cytosol)
   Genes: SGL_RS11095

4. Hexokinase (D-fructose:ATP), EC 2.7.1.1, 2.7.1.4
   ATP C10H12N5O13P3 + D-Fructose => ADP C10H12N5O10P2 + H+ + D-Fructose 6-phosphate  (cytosol)
   Genes: SGL_RS06955

5. Hydroxypyruvate reductase (NADH), EC 1.1.1.26, 1.1.1.29, 1.1.1.81
   H+ + NADH + Hydroxypyruvate => NAD+ + (R)-Glycerate  (cytosol)
   Genes: SGL_RS08600 or SGL_RS17385

6. Lacaldehyde reductase (S-propane-1,2-diol forming), EC 1.1.1.77
   H+ + NADH + L-Lactaldehyde <=> NAD+ + (S)-Propane-1,2-diol  (cytosol)
   Genes: SGL_RS15360

7. Deoxyribose-phosphate aldolase, EC 4.1.2.4
   2-Deoxy-D-ribose 5-phosphate => Acetaldehyde + Glyceraldehyde 3-phosphate  (cytosol)
   Genes: SGL_RS07490

8. Aldehyde dehydrogenase (acetaldehyde, NAD), EC 1.2.1.3, 1.2.1.5
   H2O + NAD+ + Acetaldehyde <=> 2 H+ + NADH + Acetate  (cytosol)
   Genes: SGL_RS15360

9. Phosphomannomutase, EC 5.4.2.8
   D-Mannose 1-phosphate <=> D-Mannose 6-phosphate  (cytosol)
   Genes: SGL_RS09775 or SGL_RS17400

10. Phosphopentomutase, EC 5.4.2, 5.4.2.2, 5.4.2.7
   Alpha-D-Ribose 1-phosphate <=> Alpha-D-Ribose 5-phosphate  (cytosol)
   Genes: SGL_RS07655

11. Arginine deiminase, EC 3.5.3.6
   H2O + L-Arginine => Ammonium + L-Citrulline  (cytosol)
   Genes: SGL_RS17085

12. Phosphofructokinase, EC 2.7.1.11, 2.7.1.144, 2.7.1.56
   ATP C10H12N5O13P3 + D-Tagatose 6-phosphate => ADP C10H12N5O10P2 + H+ + D-Tagatose 1,6-biphosphate  (cytosol)
   Genes: SGL_RS03255

13. Phosphoglucomutase, EC 5.4.2.2, 5.4.2.5, 5.4.2.8
   D-Glucose 1-phosphate <=> D-Glucose 6-phosphate  (cytosol)
   Genes: SGL_RS17740

14. Phosphoglycolate phosphatase, EC 3.1.3.18
   H2O + 2-Phosphoglycolate => Phosphate + Glycolate C2H3O3  (cytosol)
   Genes: SGL_RS04365 or SGL_RS06975 or SGL_RS18055

15. UDPglucose 4-epimerase, EC 5.1.3.2
   UDPglucose <=> UDPgalactose  (cytosol)
   Genes: SGL_RS08980